# Microbial metabolism in diverse environments - Microbacterium sp. 1.5R (part 1 of 2)
KEGG pathway micr01120
Organism: Microbacterium sp. 1.5R (Prokaryotes > Bacteria > Actinomycetota > Microbacterium)
Genes are placed on KEGG's reference pathway by orthology. The organism may not use every step.
Class: Pathway map

## Pentose phosphate pathway (Pentose phosphate cycle) (module M00004, complete in this genome)
Step 1: beta-D-Glucose 6-phosphate <=> D-Glucono-1,5-lactone 6-phosphate. beta-D-Glucose 6-phosphate + NADP+ <=> D-Glucono-1,5-lactone 6-phosphate + NADPH + H+ (R02736, EC 1.1.1.363, 1.1.1.49). Catalysed by glucose-6-phosphate 1-dehydrogenase: BMW26_09815, BMW26_12770. Alternatively: beta-D-Glucose 6-phosphate + NAD+ <=> D-Glucono-1,5-lactone 6-phosphate + NADH + H+ (R10907, EC 1.1.1.363). Catalysed by glucose-6-phosphate 1-dehydrogenase: BMW26_09815, BMW26_12770.
Step 2: D-Glucono-1,5-lactone 6-phosphate <=> 6-Phospho-D-gluconate. D-Glucono-1,5-lactone 6-phosphate + H2O <=> 6-Phospho-D-gluconate (R02035, EC 3.1.1.31). Catalysed by 6-phosphogluconolactonase: BMW26_09825.
Step 3: 6-Phospho-D-gluconate <=> D-Ribulose 5-phosphate. 6-Phospho-D-gluconate + NADP+ <=> D-Ribulose 5-phosphate + CO2 + NADPH + H+ (R01528, EC 1.1.1.44). Catalysed by 6-phosphogluconate dehydrogenase: BMW26_00915, BMW26_11590. Alternatively: 6-Phospho-D-gluconate + NAD+ <=> D-Ribulose 5-phosphate + CO2 + NADH + H+ (R10221, EC 1.1.1.343). Catalysed by 6-phosphogluconate dehydrogenase: BMW26_00915, BMW26_11590.
Step 4: D-Ribulose 5-phosphate <=> D-Xylulose 5-phosphate (R01529, EC 5.1.3.1). Catalysed by ribulose-phosphate 3-epimerase: BMW26_08575.
Step 5: From the product of step 3: D-Ribulose 5-phosphate <=> D-Ribose 5-phosphate. D-Ribose 5-phosphate <=> D-Ribulose 5-phosphate (R01056, EC 5.3.1.6). Catalysed by ribose 5-phosphate isomerase B: BMW26_08150.
Step 6: D-Ribose 5-phosphate + D-Xylulose 5-phosphate <=> Sedoheptulose 7-phosphate + D-Glyceraldehyde 3-phosphate. Sedoheptulose 7-phosphate + D-Glyceraldehyde 3-phosphate <=> D-Ribose 5-phosphate + D-Xylulose 5-phosphate (R01641, EC 2.2.1.1). Catalysed by transketolase: BMW26_09800.
Step 7: Sedoheptulose 7-phosphate + D-Glyceraldehyde 3-phosphate <=> D-Erythrose 4-phosphate + D-Fructose 6-phosphate (R08575, EC 2.2.1.2). Catalysed by transaldolase: BMW26_09805.
Step 8: D-Erythrose 4-phosphate + D-Xylulose 5-phosphate <=> D-Fructose 6-phosphate + D-Glyceraldehyde 3-phosphate. D-Fructose 6-phosphate + D-Glyceraldehyde 3-phosphate <=> D-Erythrose 4-phosphate + D-Xylulose 5-phosphate (R01067, EC 2.2.1.1). Catalysed by transketolase: BMW26_09800.
Step 9: D-Fructose 6-phosphate <=> alpha-D-Glucose 6-phosphate. alpha-D-Glucose 6-phosphate <=> D-Fructose 6-phosphate (R13199, EC 5.3.1.9). Catalysed by glucose-6-phosphate isomerase: BMW26_09810, BMW26_12040; glucose-6-phosphate isomerase, archaeal: BMW26_15560.
Step 10: alpha-D-Glucose 6-phosphate <=> beta-D-Glucose 6-phosphate (R02739, EC 5.3.1.9). Catalysed by glucose-6-phosphate isomerase: BMW26_09810, BMW26_12040; glucose-6-phosphate isomerase, archaeal: BMW26_15560.

## Methylcitrate cycle (module M00982, complete in this genome)
Step 1: Oxaloacetate + Propanoyl-CoA <=> 2-Methylcitrate. 2-Methylcitrate + CoA <=> Propanoyl-CoA + Oxaloacetate + H2O (R00931, EC 2.3.3.5). Catalysed by 2-methylcitrate synthase: BMW26_15525.
Step 2: 2-Methylcitrate <=> 2-Methyl-trans-aconitate. Reaction R11263. No gene is listed for this step.
Step 3: 2-Methyl-trans-aconitate <=> (Z)-But-2-ene-1,2,3-tricarboxylate. Reaction R11264. No gene is listed for this step.
  Alternative to steps 2-3: 2-Methylcitrate <=> (Z)-But-2-ene-1,2,3-tricarboxylate. 2-Methylcitrate <=> (Z)-But-2-ene-1,2,3-tricarboxylate + H2O (R04424, EC 4.2.1.79). Catalysed by 2-methylcitrate dehydratase: BMW26_15535.
Step 4: (Z)-But-2-ene-1,2,3-tricarboxylate <=> (2S,3R)-3-Hydroxybutane-1,2,3-tricarboxylate. (2S,3R)-3-Hydroxybutane-1,2,3-tricarboxylate <=> (Z)-But-2-ene-1,2,3-tricarboxylate + H2O (R04425, EC 4.2.1.99). Catalysed by aconitate hydratase A / 2-methylisocitrate dehydratase: acnA (BMW26_08990).
Step 5: (2S,3R)-3-Hydroxybutane-1,2,3-tricarboxylate <=> Succinate. (2S,3R)-3-Hydroxybutane-1,2,3-tricarboxylate <=> Pyruvate + Succinate (R00409, EC 4.1.3.30). Catalysed by isocitrate/methylisocitrate lyase: BMW26_12920; methylisocitrate lyase: BMW26_15530.
Step 6: Succinate <=> Fumarate. Quinone + Succinate <=> Hydroquinone + Fumarate (R02164, EC 1.3.5.1). Catalysed by succinate dehydrogenase flavoprotein subunit: BMW26_03160, BMW26_11550; succinate dehydrogenase iron-sulfur subunit: BMW26_11555; succinate dehydrogenase cytochrome b subunit: BMW26_11540; succinate dehydrogenase membrane anchor subunit: BMW26_11545.
Step 7: Fumarate <=> (S)-Malate. (S)-Malate <=> Fumarate + H2O (R01082, EC 4.2.1.2). Catalysed by fumarate hydratase, class II: aspA (BMW26_05345).
Step 8: (S)-Malate <=> Oxaloacetate. (S)-Malate + NAD+ <=> Oxaloacetate + NADH + H+ (R00342, EC 1.1.1.37). Catalysed by malate dehydrogenase: BMW26_02480. Alternatively: (S)-Malate + Quinone <=> Oxaloacetate + Hydroquinone (R00361, EC 1.1.5.4). Catalysed by malate dehydrogenase (quinone): BMW26_12605.

## Formaldehyde assimilation, ribulose monophosphate pathway (module M00345, complete in this genome)
Step 1: D-Ribulose 5-phosphate + Formaldehyde <=> D-arabino-Hex-3-ulose 6-phosphate (R05338, EC 4.1.2.43). Catalysed by 3-hexulose-6-phosphate synthase: BMW26_14455, BMW26_16485.
Step 2: D-arabino-Hex-3-ulose 6-phosphate <=> D-Fructose 6-phosphate (R05339, EC 5.3.1.27). Catalysed by 6-phospho-3-hexuloisomerase: BMW26_16480.
Step 3: D-Fructose 6-phosphate <=> D-Fructose 1,6-bisphosphate. ATP + D-Fructose 6-phosphate <=> ADP + D-Fructose 1,6-bisphosphate (R00756, EC 2.7.1.11). Catalysed by ATP-dependent phosphofructokinase / diphosphate-dependent phosphofructokinase: BMW26_06960.
Step 4: D-Fructose 1,6-bisphosphate <=> D-Glyceraldehyde 3-phosphate. D-Fructose 1,6-bisphosphate <=> Glycerone phosphate + D-Glyceraldehyde 3-phosphate (R01068, EC 4.1.2.13). Catalysed by fructose-bisphosphate aldolase, class II: BMW26_00630, BMW26_04245, BMW26_05385.

## Phosphate acetyltransferase-acetate kinase pathway, acetyl-CoA => acetate (module M00579, complete in this genome)
Step 1: Acetyl-CoA <=> Acetyl phosphate. Acetyl-CoA + Orthophosphate <=> CoA + Acetyl phosphate (R00230, EC 2.3.1.8). Catalysed by phosphate acetyltransferase: BMW26_12655.
Step 2: Acetyl phosphate <=> Acetate. ATP + Acetate <=> ADP + Acetyl phosphate (R00315, EC 2.7.2.1). Catalysed by acetate kinase: BMW26_12650.

## Reductive pentose phosphate cycle (Calvin cycle) (module M00165, partly present)
Step 1: CO2 + D-Ribulose 1,5-bisphosphate <=> 3-Phospho-D-glycerate. Reaction R00024. No gene is listed for this step.
Step 2: 3-Phospho-D-glycerate <=> 3-Phospho-D-glyceroyl phosphate. ATP + 3-Phospho-D-glycerate <=> ADP + 3-Phospho-D-glyceroyl phosphate (R01512, EC 2.7.2.3). Catalysed by phosphoglycerate kinase: BMW26_10350.
Step 3: 3-Phospho-D-glyceroyl phosphate <=> D-Glyceraldehyde 3-phosphate. D-Glyceraldehyde 3-phosphate + Orthophosphate + NAD+ <=> 3-Phospho-D-glyceroyl phosphate + NADH + H+ (R01061, EC 1.2.1.12). Catalysed by glyceraldehyde 3-phosphate dehydrogenase (phosphorylating): BMW26_05020, BMW26_10355.
Step 4: D-Glyceraldehyde 3-phosphate <=> Glycerone phosphate (R01015, EC 5.3.1.1). Catalysed by triosephosphate isomerase (TIM): BMW26_10345.
Step 5: D-Glyceraldehyde 3-phosphate + Glycerone phosphate <=> D-Fructose 1,6-bisphosphate. Reaction R01068 (BMW26_00630, BMW26_04245, BMW26_05385), as in step 4 of module M00345.
Step 6: D-Fructose 1,6-bisphosphate <=> D-Fructose 6-phosphate. D-Fructose 1,6-bisphosphate + H2O <=> D-Fructose 6-phosphate + Orthophosphate (R00762, EC 3.1.3.11). Catalysed by fructose-1,6-bisphosphatase II: BMW26_05390.
Step 7: D-Fructose 6-phosphate + D-Glyceraldehyde 3-phosphate <=> D-Erythrose 4-phosphate + D-Xylulose 5-phosphate. Reaction R01067 (BMW26_09800), as in step 8 of module M00004.
Step 8: D-Erythrose 4-phosphate + Glycerone phosphate <=> Sedoheptulose 1,7-bisphosphate. Sedoheptulose 1,7-bisphosphate <=> Glycerone phosphate + D-Erythrose 4-phosphate (R01829, EC 4.1.2.13). Catalysed by fructose-bisphosphate aldolase, class II: BMW26_00630, BMW26_04245, BMW26_05385.
Step 9: From the product of step 7: D-Erythrose 4-phosphate + D-Fructose 6-phosphate <=> Sedoheptulose 7-phosphate + D-Glyceraldehyde 3-phosphate. Reaction R08575 (BMW26_09805), as in step 7 of module M00004.
Step 10: From the product of step 8: Sedoheptulose 1,7-bisphosphate <=> Sedoheptulose 7-phosphate. Reaction R01845. No gene is listed for this step.
Step 11: Sedoheptulose 7-phosphate + D-Glyceraldehyde 3-phosphate <=> D-Ribose 5-phosphate + D-Xylulose 5-phosphate. Reaction R01641 (BMW26_09800), as in step 6 of module M00004.
Step 12: D-Ribose 5-phosphate <=> D-Ribulose 5-phosphate. Reaction R01056 (BMW26_08150), as in step 5 of module M00004.
Step 13: From the product of step 11: D-Xylulose 5-phosphate <=> D-Ribulose 5-phosphate. Reaction R01529 (BMW26_08575), as in step 4 of module M00004.
Step 14: D-Ribulose 5-phosphate <=> D-Ribulose 1,5-bisphosphate. Reaction R01523. No gene is listed for this step.

## Reductive citrate cycle (Arnon-Buchanan cycle) (module M00173, partly present)
Step 1: Acetyl-CoA <=> Pyruvate. Reaction R01196 or R10866. No gene is listed for this step.
Step 2: Pyruvate <=> Phosphoenolpyruvate. Reaction R00199 or R00206. No gene is listed for this step.
Step 3: Phosphoenolpyruvate <=> Oxaloacetate. Orthophosphate + Oxaloacetate <=> H2O + Phosphoenolpyruvate + CO2 (R00345, EC 4.1.1.31). Catalysed by phosphoenolpyruvate carboxylase: BMW26_05165.
  Alternative to steps 2-3: Pyruvate <=> Oxaloacetate. ATP + Pyruvate + HCO3- <=> ADP + Orthophosphate + Oxaloacetate (R00344, EC 6.4.1.1). Catalysed by pyruvate carboxylase: BMW26_10740.
Step 4: Oxaloacetate <=> (S)-Malate. Reaction R00342 (BMW26_02480), as in step 8 of module M00982.
Step 5: (S)-Malate <=> Fumarate. Reaction R01082 (aspA), as in step 7 of module M00982.
Step 6: Fumarate <=> Succinate. Reaction R02164 (BMW26_03160, BMW26_11550, BMW26_11555, BMW26_11540, BMW26_11545), as in step 6 of module M00982.
Step 7: Succinate <=> Succinyl-CoA. ATP + Succinate + CoA <=> ADP + Orthophosphate + Succinyl-CoA (R00405, EC 6.2.1.5). Catalysed by succinyl-CoA synthetase alpha subunit: BMW26_04390; succinyl-CoA synthetase beta subunit: BMW26_04385.
Step 8: Succinyl-CoA <=> 2-Oxoglutarate. Reaction R01197. No gene is listed for this step.
Step 9: 2-Oxoglutarate <=> Isocitrate. Isocitrate + NADP+ <=> 2-Oxoglutarate + CO2 + NADPH + H+ (R00267, EC 1.1.1.42). Catalysed by isocitrate dehydrogenase: BMW26_04560.
Step 10: Isocitrate <=> cis-Aconitate. Isocitrate <=> cis-Aconitate + H2O (R01900, EC 4.2.1.3). Catalysed by aconitate hydratase A / 2-methylisocitrate dehydratase: acnA.
Step 11: cis-Aconitate <=> Citrate. Citrate <=> cis-Aconitate + H2O (R01325, EC 4.2.1.3). Catalysed by aconitate hydratase A / 2-methylisocitrate dehydratase: acnA.
Step 12: Citrate <=> (3S)-Citryl-CoA. Reaction R01322. No gene is listed for this step.
Step 13: (3S)-Citryl-CoA <=> Oxaloacetate + Acetyl-CoA. Reaction R00354. No gene is listed for this step.

## Phenylacetate degradation, phenylaxetate => acetyl-CoA/succinyl-CoA (module M00878, partly present)
Step 1: Phenylacetic acid <=> Phenylacetyl-CoA. ATP + Phenylacetic acid + CoA <=> AMP + Diphosphate + Phenylacetyl-CoA (R02539, EC 6.2.1.30). Catalysed by phenylacetate-CoA ligase: BMW26_04795.
Step 2: Phenylacetyl-CoA <=> 2-(1,2-Epoxy-1,2-dihydrophenyl)acetyl-CoA. Phenylacetyl-CoA + Oxygen + NADPH + H+ <=> 2-(1,2-Epoxy-1,2-dihydrophenyl)acetyl-CoA + H2O + NADP+ (R09838, EC 1.14.13.149). Catalysed by ring-1,2-phenylacetyl-CoA epoxidase subunit PaaA: BMW26_04780; ring-1,2-phenylacetyl-CoA epoxidase subunit PaaB: BMW26_04775; ring-1,2-phenylacetyl-CoA epoxidase subunit PaaC: BMW26_04770; ring-1,2-phenylacetyl-CoA epoxidase subunit PaaD: BMW26_04765; ring-1,2-phenylacetyl-CoA epoxidase subunit PaaE: BMW26_04760.
Step 3: 2-(1,2-Epoxy-1,2-dihydrophenyl)acetyl-CoA <=> 2-Oxepin-2(3H)-ylideneacetyl-CoA (R09837, EC 5.3.3.18). Catalysed by 2-(1,2-epoxy-1,2-dihydrophenyl)acetyl-CoA isomerase: BMW26_03930.
Step 4: 2-Oxepin-2(3H)-ylideneacetyl-CoA <=> 3-Oxo-5,6-dehydrosuberyl-CoA semialdehyde. 2-Oxepin-2(3H)-ylideneacetyl-CoA + H2O <=> 3-Oxo-5,6-dehydrosuberyl-CoA semialdehyde (R09836, EC 3.3.2.12). Catalysed by oxepin-CoA hydrolase / 3-oxo-5,6-dehydrosuberyl-CoA semialdehyde dehydrogenase: BMW26_04805.
Step 5: 3-Oxo-5,6-dehydrosuberyl-CoA semialdehyde <=> 3-Oxo-5,6-dehydrosuberyl-CoA. 3-Oxo-5,6-dehydrosuberyl-CoA semialdehyde + NADP+ + H2O <=> 3-Oxo-5,6-dehydrosuberyl-CoA + NADPH + H+ (R09820, EC 1.2.1.91). Catalysed by oxepin-CoA hydrolase / 3-oxo-5,6-dehydrosuberyl-CoA semialdehyde dehydrogenase: BMW26_04805.
Step 6: 3-Oxo-5,6-dehydrosuberyl-CoA <=> 5-Carboxy-2-pentenoyl-CoA. 3-Oxo-5,6-dehydrosuberyl-CoA + CoA <=> 5-Carboxy-2-pentenoyl-CoA + Acetyl-CoA (R09839, EC 2.3.1.223). Catalysed by 2-(1,2-epoxy-1,2-dihydrophenyl)acetyl-CoA isomerase: BMW26_03930.
Step 7: 5-Carboxy-2-pentenoyl-CoA <=> (3S)-3-Hydroxyadipyl-CoA. 5-Carboxy-2-pentenoyl-CoA + H2O <=> (3S)-3-Hydroxyadipyl-CoA (R06942, EC 4.2.1.17). Catalysed by enoyl-CoA hydratase: BMW26_15320.
Step 8: (3S)-3-Hydroxyadipyl-CoA <=> 3-Oxoadipyl-CoA. (3S)-3-Hydroxyadipyl-CoA + NAD+ <=> 3-Oxoadipyl-CoA + NADH + H+ (R06941, EC 1.1.1.157). Catalysed by 3-hydroxybutyryl-CoA dehydrogenase: BMW26_04810, BMW26_07445.
Step 9: 3-Oxoadipyl-CoA <=> Succinyl-CoA. Succinyl-CoA + Acetyl-CoA <=> CoA + 3-Oxoadipyl-CoA (R00829, EC 2.3.1.16). Catalysed by acetyl-CoA acyltransferase: BMW26_08945, BMW26_15355.

## Semi-phosphorylative Entner-Doudoroff pathway, gluconate => glycerate-3P (module M00308, partly present)
Step 1: D-Gluconic acid <=> 2-Dehydro-3-deoxy-D-gluconate. Reaction R01538. No gene is listed for this step.
Step 2: 2-Dehydro-3-deoxy-D-gluconate <=> 2-Dehydro-3-deoxy-6-phospho-D-gluconate. ATP + 2-Dehydro-3-deoxy-D-gluconate <=> ADP + 2-Dehydro-3-deoxy-6-phospho-D-gluconate (R01541, EC 2.7.1.45). Catalysed by 2-dehydro-3-deoxygluconokinase: BMW26_00220, BMW26_03805, BMW26_15110.
Step 3: 2-Dehydro-3-deoxy-6-phospho-D-gluconate <=> D-Glyceraldehyde 3-phosphate + Pyruvate (R05605, EC 4.1.2.14). Catalysed by 2-dehydro-3-deoxyphosphogluconate aldolase / (4S)-4-hydroxy-2-oxoglutarate aldolase: BMW26_00225, BMW26_15735.
Step 4: D-Glyceraldehyde 3-phosphate <=> 3-Phospho-D-glyceroyl phosphate. Reaction R01061 (BMW26_05020, BMW26_10355), as in step 3 of module M00165.
Step 5: 3-Phospho-D-glyceroyl phosphate <=> 3-Phospho-D-glycerate. Reaction R01512 (BMW26_10350), as in step 2 of module M00165.

## Assimilatory nitrate reduction, nitrate => ammonia (module M00531, partly present)
Step 1: Nitrate <=> Nitrite. Nitrite + Acceptor + H2O <=> Nitrate + Reduced acceptor (R00798, EC 1.7.99.-). Catalysed by assimilatory nitrate reductase electron transfer subunit: BMW26_14760; assimilatory nitrate reductase catalytic subunit: BMW26_14765.
Step 2: Nitrite <=> Ammonia. Ammonia + 3 NAD+ + 2 H2O <=> Nitrite + 3 NADH + 3 H+ (R00787, EC 1.7.1.15). Catalysed by nitrite reductase (NADH) large subunit: BMW26_08745; nitrite reductase (NADH) small subunit: BMW26_08740.

## Further reactions
  Acetyl-CoA <=> Malonyl-CoA. ATP + Acetyl-CoA + HCO3- <=> ADP + Orthophosphate + Malonyl-CoA (R00742, EC 6.4.1.2). Catalysed by acetyl-CoA/propionyl-CoA/long-chain acyl-CoA carboxylase, biotin carboxylase, biotin carboxyl carrier protein: BMW26_02035, BMW26_11420.
  3-Hydroxypropionyl-CoA <=> Propenoyl-CoA. 3-Hydroxypropionyl-CoA <=> Propenoyl-CoA + H2O (R03045, EC 4.2.1.17). Catalysed by enoyl-CoA hydratase: BMW26_15320.
  Propanoyl-CoA <=> (S)-Methylmalonyl-CoA. ATP + Propanoyl-CoA + HCO3- <=> ADP + Orthophosphate + (S)-Methylmalonyl-CoA (R01859, EC 6.4.1.3). Catalysed by acetyl-CoA/propionyl-CoA/long-chain acyl-CoA carboxylase, biotin carboxylase, biotin carboxyl carrier protein: BMW26_02035, BMW26_11420; propionyl-CoA/long-chain acyl-CoA carboxylase carboxyl transferase subunit: BMW26_11380.
  Crotonoyl-CoA <=> (S)-3-Hydroxybutanoyl-CoA. (S)-3-Hydroxybutanoyl-CoA <=> Crotonoyl-CoA + H2O (R03026, EC 4.2.1.17). Catalysed by enoyl-CoA hydratase: BMW26_15320.
  Acetoacetyl-CoA <=> Acetyl-CoA. 2 Acetyl-CoA <=> CoA + Acetoacetyl-CoA (R00238, EC 2.3.1.16, 2.3.1.9). Catalysed by acetyl-CoA C-acetyltransferase: BMW26_07320, BMW26_14585; acetyl-CoA acyltransferase: BMW26_08945, BMW26_15355.
  Oxaloacetate + Acetyl-CoA <=> Citrate. Citrate + CoA <=> Acetyl-CoA + H2O + Oxaloacetate (R00351, EC 2.3.3.1, 2.3.3.5). Catalysed by citrate synthase: BMW26_05660; 2-methylcitrate synthase: BMW26_15525.
  Isocitrate <=> Oxalosuccinate. Isocitrate + NADP+ <=> Oxalosuccinate + NADPH + H+ (R01899, EC 1.1.1.42). Catalysed by isocitrate dehydrogenase: BMW26_04560.
  Oxalosuccinate <=> 2-Oxoglutarate. Oxalosuccinate <=> 2-Oxoglutarate + CO2 (R00268, EC 1.1.1.42). Catalysed by isocitrate dehydrogenase: BMW26_04560.
  2-Oxoglutarate <=> L-Glutamate. L-Glutamate + NADP+ + H2O <=> 2-Oxoglutarate + Ammonia + NADPH + H+ (R00248, EC 1.4.1.13, 1.4.1.4). Catalysed by glutamate dehydrogenase (NADP+): BMW26_05160; glutamate synthase (NADPH) large chain: BMW26_08520; glutamate synthase (NADPH) small chain: gltD (BMW26_08515).
  5-Aminopentanoate <=> 5-Oxopentanoate. 5-Aminopentanoate + 2-Oxoglutarate <=> 5-Oxopentanoate + L-Glutamate (R02274, EC 2.6.1.48). Catalysed by 4-aminobutyrate aminotransferase / (S)-3-amino-2-methylpropionate transaminase / 5-aminovalerate transaminase: BMW26_04480, BMW26_12895.
  5-Oxopentanoate <=> Glutarate. 5-Oxopentanoate + NAD+ + H2O <=> Glutarate + NADH + H+ (R02401, EC 1.2.1.20). Catalysed by succinate-semialdehyde dehydrogenase / glutarate-semialdehyde dehydrogenase: BMW26_12870, BMW26_12875, BMW26_14560.
  Glutaryl-CoA <=> Crotonoyl-CoA. Glutaryl-CoA + Electron-transferring flavoprotein <=> Crotonoyl-CoA + Reduced electron-transferring flavoprotein + CO2 (R02488, EC 1.3.8.6). Catalysed by glutaryl-CoA dehydrogenase: BMW26_04345, BMW26_04485.
  Glycine <=> L-Serine. 5,10-Methylenetetrahydrofolate + Glycine + H2O <=> Tetrahydrofolate + L-Serine (R00945, EC 2.1.2.1). Catalysed by glycine hydroxymethyltransferase: BMW26_04630.
  D-Glycerate <=> 2-Phospho-D-glycerate. D-Glycerate + ATP <=> 2-Phospho-D-glycerate + ADP (R08572, EC 2.7.1.165). Catalysed by glycerate 2-kinase: BMW26_14435, BMW26_14780.
  2-Phospho-D-glycerate <=> Phosphoenolpyruvate. 2-Phospho-D-glycerate <=> Phosphoenolpyruvate + H2O (R00658, EC 4.2.1.11). Catalysed by enolase 1/2/3: BMW26_05230.
  trans-Cinnamate <=> cis-3-(3-Carboxyethenyl)-3,5-cyclohexadiene-1,2-diol. trans-Cinnamate + Oxygen + NADH + H+ <=> cis-3-(3-Carboxyethenyl)-3,5-cyclohexadiene-1,2-diol + NAD+ (R06783, EC 1.14.12.19). Catalysed by 3-phenylpropionate/trans-cinnamate dioxygenase ferredoxin component: BMW26_09770.
  trans-3-Hydroxycinnamate <=> trans-2,3-Dihydroxycinnamate. trans-3-Hydroxycinnamate + Oxygen + NADH + H+ <=> trans-2,3-Dihydroxycinnamate + H2O + NAD+ (R06787, EC 1.14.13.127). Catalysed by 3-(3-hydroxy-phenyl)propionate hydroxylase: BMW26_14550.
  Acetate <=> Acetyl-CoA. ATP + Acetate + CoA <=> AMP + Diphosphate + Acetyl-CoA (R00235, EC 6.2.1.1). Catalysed by acetyl-CoA synthetase: BMW26_10455, BMW26_12550, BMW26_16895.
  10-Formyltetrahydrofolate <=> 5,10-Methenyltetrahydrofolate. 5,10-Methenyltetrahydrofolate + H2O <=> 10-Formyltetrahydrofolate + H+ (R01655, EC 3.5.4.9). Catalysed by methylenetetrahydrofolate dehydrogenase (NADP+) / methenyltetrahydrofolate cyclohydrolase: BMW26_04635.
  5,10-Methenyltetrahydrofolate <=> 5,10-Methylenetetrahydrofolate. 5,10-Methylenetetrahydrofolate + NADP+ <=> 5,10-Methenyltetrahydrofolate + NADPH (R01220, EC 1.5.1.5). Catalysed by methylenetetrahydrofolate dehydrogenase (NADP+) / methenyltetrahydrofolate cyclohydrolase: BMW26_04635.
  (2R)-O-Phospho-3-sulfolactate <=> (2R)-3-Sulfolactate. (2R)-O-Phospho-3-sulfolactate + H2O <=> (2R)-3-Sulfolactate + Orthophosphate (R05789, EC 3.1.3.71). Catalysed by 2-phosphosulfolactate phosphatase: BMW26_03755.
  (2R)-3-Sulfolactate <=> 3-Sulfopyruvate. (2R)-3-Sulfolactate + NAD+ <=> 3-Sulfopyruvate + NADH + H+ (R07136, EC 1.1.1.37). Catalysed by malate dehydrogenase: BMW26_02480.
  L-Aspartate <=> 4-Phospho-L-aspartate. ATP + L-Aspartate <=> ADP + 4-Phospho-L-aspartate (R00480, EC 2.7.2.4). Catalysed by aspartate kinase: BMW26_12615.
  4-Phospho-L-aspartate <=> L-Aspartate 4-semialdehyde. L-Aspartate 4-semialdehyde + Orthophosphate + NADP+ <=> 4-Phospho-L-aspartate + NADPH + H+ (R02291, EC 1.2.1.11). Catalysed by aspartate-semialdehyde dehydrogenase: BMW26_12610.
  2-Hydroxy-5-carboxymethylmuconate semialdehyde <=> 5-Carboxymethyl-2-hydroxymuconate. 2-Hydroxy-5-carboxymethylmuconate semialdehyde + NAD+ + H2O <=> 5-Carboxymethyl-2-hydroxymuconate + NADH + H+ (R04418, EC 1.2.1.60). Catalysed by 5-carboxymethyl-2-hydroxymuconic-semialdehyde dehydrogenase: BMW26_04680.
  L-Ribulose 5-phosphate <=> D-Xylulose 5-phosphate (R05850, EC 5.1.3.4). Catalysed by L-ribulose-5-phosphate 4-epimerase: BMW26_15390.
  D-Galacturonate <=> D-Tagaturonate (R01983, EC 5.3.1.12). Catalysed by glucuronate isomerase: BMW26_14145.
  3-Oxopropanoate <=> Acetyl-CoA. 3-Oxopropanoate + CoA + NAD+ <=> Acetyl-CoA + CO2 + NADH + H+ (R00705, EC 1.2.1.18, 1.2.1.27). Catalysed by malonate-semialdehyde dehydrogenase (acetylating) / methylmalonate-semialdehyde dehydrogenase: BMW26_15140, BMW26_15335.
  3-Oxopropanoate <=> Acetyl-CoA. 3-Oxopropanoate + CoA + NADP+ <=> Acetyl-CoA + CO2 + NADPH + H+ (R00706, EC 1.2.1.18). Catalysed by malonate-semialdehyde dehydrogenase (acetylating) / methylmalonate-semialdehyde dehydrogenase: BMW26_15140, BMW26_15335.
  Acetaldehyde <=> Acetate. Acetaldehyde + NAD+ + H2O <=> Acetate + NADH + H+ (R00710, EC 1.2.1.3). Catalysed by aldehyde dehydrogenase (NAD+): BMW26_10285.
  Acetaldehyde <=> Acetate. Acetaldehyde + NADP+ + H2O <=> Acetate + NADPH + H+ (R00711, EC 1.2.1.-). Catalysed by aldehyde dehydrogenase: BMW26_17260.
  Glycolate <=> Glyoxylate. Glycolate + Oxygen <=> Glyoxylate + Hydrogen peroxide (R00475, EC 1.1.3.15). Catalysed by glycolate dehydrogenase FAD-linked subunit: BMW26_04605.
  Glycolate <=> Glyoxylate. Glycolate + Acceptor <=> Glyoxylate + Reduced acceptor (R00476, EC 1.1.99.14). Catalysed by glycolate dehydrogenase FAD-linked subunit: BMW26_04605.
  (S)-Malate <=> Glyoxylate. (S)-Malate + CoA <=> Acetyl-CoA + H2O + Glyoxylate (R00472, EC 2.3.3.9). Catalysed by malate synthase: BMW26_12925.
  Pyruvate <=> Phosphoenolpyruvate. ATP + Pyruvate <=> ADP + Phosphoenolpyruvate (R00200, EC 2.7.1.40). Catalysed by pyruvate kinase: BMW26_08510.
  Pyruvate <=> Acetyl-CoA. Pyruvate + CoA + NAD+ <=> Acetyl-CoA + CO2 + NADH + H+ (R00209, EC 1.2.1.104). Catalysed by pyruvate dehydrogenase E1 component: BMW26_09570; dihydrolipoyl dehydrogenase: BMW26_09080, BMW26_10770; pyruvate dehydrogenase E2 component (dihydrolipoyllysine-residue acetyltransferase): BMW26_09085.
